One subsystem of . (ModelSEED/MicrobiomeNotebooks), a genome-scale metabolic model of an organism or community that the file does not name: 12 reactions and 11 genes.
The model file names no subsystems; reactions are grouped by the subsystem or pathway that their identifiers have in BiGG, VMH, KEGG or MetaCyc, so a group may be only a fragment of its pathway.

1. N6-Acetyl-LL-2,6-diaminoheptanedioate amidohydrolase, EC 3.5.1.47
   H2O + N-acetyl-LL-2,6-diaminopimelate <-> Acetate + LL-2,6-Diaminopimelate  (cytosol)
   Genes: DDCNLE_04730

2. LL-2,6-Diaminoheptanedioate 2-epimerase, EC 5.1.1.7
   LL-2,6-Diaminopimelate <-> meso-2,6-Diaminopimelate  (cytosol)
   Genes: DDCNLE_04705

3. UDP-N-acetylmuramoyl-L-alanyl-D-glutamate:(L)-meso-2,6-diaminoheptanedioate gamma-ligase (ADP-forming), EC 6.3.2.13
   ATP + meso-2,6-Diaminopimelate + UDP-N-acetylmuramoyl-L-alanyl-D-glutamate -> ADP + Phosphate + H+ + UDP-N-acetylmuramoyl-L-alanyl-D-gamma-glutamyl-meso-2-6-diaminopimelate  (cytosol)
   Genes: DDCNLE_10425

4. UDP-N-acetylmuramoyl-L-alanyl-D-glutamyl-meso-2,6-diaminoheptanedioate:D-alanyl-D-alanine ligase(ADP-forming), EC 6.3.2.10, 6.3.2.15
   ATP + Ala-Ala + UDP-N-acetylmuramoyl-L-alanyl-D-gamma-glutamyl-meso-2-6-diaminopimelate -> ADP + Phosphate + H+ + UDP-N-acetylmuramoyl-L-alanyl-D-glutamyl-6-carboxy-L-lysyl-D-alanyl- D-alanine  (cytosol)
   Genes: DDCNLE_10420

5. meso-2,6-diaminoheptanedioate carboxy-lyase (L-lysine-forming), EC 4.1.1.20
   H+ + meso-2,6-Diaminopimelate -> CO2 + L-Lysine  (cytosol)
   Genes: DDCNLE_02295

6. LL-2,6-diaminoheptanedioate:2-oxoglutarate aminotransferase, EC 2.6.1.83
   2-Oxoglutarate + LL-2,6-Diaminopimelate -> H2O + L-Glutamate + H+ + tetrahydrodipicolinate  (cytosol)
   Genes: DDCNLE_04710

7. 2,3,4,5-Tetrahydrodipicolinate:NADP+ oxidoreductase, EC 1.3.1.26
   NADP + tetrahydrodipicolinate <-> NADPH + H+ + Dihydrodipicolinate  (cytosol)
   Genes: DDCNLE_07285

8. 2,3,4,5-tetrahydrodipicolinate:NADP+ 4-oxidoreductase
   H2O + NADP + tetrahydrodipicolinate <-> NADPH + H+ + (2S,4S)-4-Hydroxy-2,3,4,5-tetrahydrodipicolinate  (cytosol)
   Genes: DDCNLE_07285

9. 2,3,4,5-tetrahydrodipicolinate:NAD+ 4-oxidoreductase, EC 1.17.1.8
   H2O + NAD + tetrahydrodipicolinate <-> NADH + H+ + (2S,4S)-4-Hydroxy-2,3,4,5-tetrahydrodipicolinate  (cytosol)
   Genes: DDCNLE_07285

10. acetyl-CoA:2-oxoglutarate C-acetyltransferase (thioester-hydrolysing, carboxymethyl forming), EC 2.3.3.14, 4.1.3.21
   H2O + Acetyl-CoA + 2-Oxoglutarate -> CoA + H+ + Homocitrate  (cytosol)
   Genes: DDCNLE_07945 or DDCNLE_11800 or DDCNLE_11805

11. L-aspartate-4-semialdehyde hydro-lyase [adding pyruvate and cyclizing; (2S,4S)-4-hydroxy-2,3,4,5-tetrahydrodipicolinate-forming], EC 4.3.3.7
   Pyruvate + L-Aspartate4-semialdehyde -> H2O + H+ + (2S,4S)-4-Hydroxy-2,3,4,5-tetrahydrodipicolinate  (cytosol)
   Genes: DDCNLE_07280

12. rxn03012, EC 3.5.99.-
   L-2-Amino-6-oxopimelate -> H2O + H+ + tetrahydrodipicolinate  (cytosol)

Subsystem: Lysine biosynthesis